EMBL GEMs Veillonella parvula DSM 2008: Exchange and demand reactions
Organism: Veillonella parvula DSM 2008
126 reactions.

Boundary reactions, extracellular space, both ways: H2O; H+; 2-Phosphoglycolate; D-Glycerate 2-phosphate; L-Leucine; 3-Oxoadipate; L-alanine-D-glutamate-meso-2,6-diaminoheptanedioate; 3-Phospho-D-glycerate; 4-Aminobenzoate; L-Alanine; Chloride; 6-Phospho-D-gluconate; L Arabinitol; 4-Aminobutanoate; Acetaldehyde; Choline; Phosphate; Ammonium; Adenine; Agmatine; 2-Oxoglutarate; L-Malate; L-Asparagine; D-Alanine; L-Glutamine; Glycine; L-Serine; L-Threonine; L-Arginine; Cys-Gly; N-Acetyl-D-glucosamine(anhydrous)N-Acetylmuramic acid; Fe3+; L-Lysine; Ornithine; L-Aspartate; Potassium; L-Proline; Calcium; 1,5-Diaminopentane; Citrate; Magnesium; Mn2+; Co2+; Zinc; Succinate; CO2; Carbon monoxide; Cytosine; Cu2+; O2; L-Glutamate; D-Lactate; Dimethyl sulfide; Dimethyl sulfoxide; Deoxyribose; D-Serine; Phosphoethanolamine KDO(2)-lipid (A); Fe2+; Enterochelin; Ferrioxamine-E-fe; Ferrioxamine-E; Folate; D-Fructose; Fumarate; Sn-Glycero-3-phosphoethanolamine; Galactitol; Reduced glutathione; Glycerol 3-phosphate; Glycine betaine; Glycolate; 4-Amino-4-deoxy-L-arabinose modified core oligosaccharide lipid A (G. metallireducens, variant 1); 4-Amino-4-deoxy-L-arabinose modified core oligosaccharide lipid A (G. metallireducens, variant 2); Oxidized glutathione; Hydrogen peroxide; Guanine; Hydrogen sulfide; Protoheme; L-Histidine; 4-Hydroxyphenylacetate; Hypoxanthine; L-Isoleucine; KDO(2)-lipid IV(A); L-Lactate; Two linked disacharide pentapeptide murein units (uncrosslinked, middle of chain); Two disacharide linked murein units, pentapeptide crosslinked tetrapeptide (A2pm->D-ala) (middle of chain); Three disacharide linked murein units (pentapeptide crosslinked tetrapeptide (A2pm->D-ala) tetrapeptide corsslinked tetrapeptide (A2pm->D-ala)) (middle of chain); Two disacharide linked murein units, tetrapeptide corsslinked tetrapeptide (A2pm->D-ala) (middle of chain); Three disacharide linked murein units (tetrapeptide crosslinked tetrapeptide (A2pm->D-ala) & tetrapeptide corsslinked tetrapeptide (A2pm->D-ala)) (middle of chain); Two linked disacharide pentapeptide and tetrapeptide murein units (uncrosslinked, middle of chain); Two linked disacharide tetrapeptide murein units (uncrosslinked, middle of chain); Two linked disacharide tetrapeptide and tripeptide murein units (uncrosslinked, middle of chain); Two linked disacharide pentapeptide and tripeptide murein units (uncrosslinked, middle of chain); Melibiose; L-Methionine; L methionine R oxide; Molybdate; Undecaprenyl-diphospho-N-acetylmuramoyl-(N-acetylglucosamine)-L-ala-D-glu-meso-2,6-diaminopimeloyl-D-ala-D-ala; Nitrous oxide; NMN; Nicotinamide; Nitrite; N Ribosylnicotinamide C11H15N2O5; Nitrate; Nitric oxide; Phosphoenolpyruvate; Propionate (n-C3:0); O-Phospho-L-serine; Putrescine; Pyruvate; Sulfate; Urate; L-Valine; Raffinose; Spermidine; D-Ribose; Salmochelin-S2-Fe-III; Salmochelin-SX; Sucrose; D-tartrate; L-tartrate; Thiamin; Uracil; Xanthine.

Boundary reactions, cytosol, leaves the system: 4-Hydroxy-benzyl alcohol; Molybdate; Siroheme.